Porphyrin and chlorophyll metabolism in Saccharomyces cerevisiae S288C
Subsystem of Model Exported from COBRA Toolbox (hongzhonglu/yeast_GEM_multi_omics_analysis), a genome-scale metabolic model of Saccharomyces cerevisiae S288C. It holds 14 reactions and 21 genes.

reaction | equation | compartment | EC | gene rule | PMID
r_0081: 5-aminolevulinate synthase | H+ + L-glycine + succinyl-CoA -> 5-aminolevulinate + CO2 + CoA | cytoplasm | - | HEM1 [YDR232W] | -
r_0935: porphobilinogen synthase | 2 5-aminolevulinate -> H+ + 2 H2O + porphobilinogen | cytoplasm | - | HEM2 [YGL040C] | -
r_0557: hydroxymethylbilane synthase | H2O + 4 porphobilinogen -> 4 ammonium + preuroporphyrinogen | cytoplasm | - | HEM3 [YDL205C] | -
r_1083: uroporphyrinogen-III synthase | preuroporphyrinogen -> H2O + uroporphyrinogen III | cytoplasm | - | HEM4 [YOR278W] | -
r_1081: uroporphyrinogen decarboxylase (uroporphyrinogen III) | 4 H+ + uroporphyrinogen III -> 4 CO2 + coproporphyrinogen III | cytoplasm | - | HEM12 [YDR047W] | -
r_0304: coproporphyrinogen oxidase (O2 required) | coproporphyrinogen III + 2 H+ + oxygen -> 2 CO2 + 2 H2O + protoporphyrinogen | cytoplasm | - | HEM13 [YDR044W] | -
r_0942: protoporphyrinogen oxidase | 3 oxygen + 2 protoporphyrinogen -> 6 H2O + 2 protoporphyrin | cytoplasm | - | HEM14 [YER014W] | -
r_0436: ferrochelatase | iron(2+) + protoporphyrin -> ferroheme b + 2 H+ | cytoplasm | - | HEM15 [YOR176W] | -
r_0531: Heme O synthase | farnesyl diphosphate + ferroheme b + H2O -> diphosphate + heme o | cytoplasm | - | COX10 [YPL172C] | -
r_0530: heme O monooxygenase | heme o + NADH + oxygen -> H2O + heme a + NAD | cytoplasm | - | COX15 [YER141W] or (ARH1 [YDR376W] and YAH1 [YPL252C]) | -
r_0998: sirohydrochlorin dehydrogenase | NAD + precorrin-2 -> 2 H+ + NADH + sirohydrochlorin | cytoplasm | - | MET8 [YBR213W] | -
r_0999: sirohydrochlorin ferrochetalase | iron(2+) + sirohydrochlorin -> 2 H+ + siroheme | cytoplasm | - | MET8 [YBR213W] | -
r_4217: Fe(II):oxygen oxidoreductase; Fe2+:oxygen oxidoreductase | 4 H+ + 4 iron(2+) + oxygen <-> 2 H2O + 4 iron(3+) | cytoplasm | - | YFH1 [YDL120W] | -
r_4275: Fe(II):NADP+ oxidoreductase | NADPH + 2 iron(3+) <-> H+ + 2 iron(2+) + NADP(+) | cytoplasm | - | FRE8 [YLR047C] or FRE2 [YKL220C] or FRE1 [YLR214W] or FRE4 [YNR060W] or FRE7 [YOL152W] or FRE3 [YOR381W] or FRE5 [YOR384W] | -

Genes: HEM1, HEM13, HEM15, COX15, ARH1, YAH1, COX10, HEM3, HEM2, HEM14, MET8, HEM12, HEM4, YFH1, FRE8, FRE2, FRE1, FRE4, FRE7, FRE3, FRE5